Mus musculus (SchroederLabWSU/ecMMU1868-TPS): Bile acid synthesis (part 2 of 4)
Organism: Mus musculus
469 reactions and 75 genes.

- 3'-Phosphoadenylyl Sulfate + Taurocholic acid -> Proton + Adenosine 3,5-Bismonophosphate + Taurocholic acid 3-sulfate in the cytoplasm. Taurocholic acid sulfotransferase, encoded by Sult2a6.
- 3'-Phosphoadenylyl Sulfate + Taurocholic acid -> Proton + Adenosine 3,5-Bismonophosphate + Taurocholic acid 3-sulfate in the cytoplasm. Taurocholic acid sulfotransferase, encoded by Sult2a5.
- 3'-Phosphoadenylyl Sulfate + Taurocholic acid -> Proton + Adenosine 3,5-Bismonophosphate + Taurocholic acid 3-sulfate in the cytoplasm. Taurocholic acid sulfotransferase, encoded by Sult2a3.
- 3'-Phosphoadenylyl Sulfate + Taurocholic acid -> Proton + Adenosine 3,5-Bismonophosphate + Taurocholic acid 3-sulfate in the cytoplasm. Taurocholic acid sulfotransferase, encoded by Sult2a4.
- Coenzyme A + Taurocholic acid -> Choloyl Coenzyme A + Taurine in the cytoplasm. Choloyl-CoA:glycine N-choloyltransferase Bile acid biosynthesis / Taurine and hypotaurine metabolism EC:2.3.1.65 (reversible), encoded by Baat. MetaNetX MNXR96203.
- Choloyl Coenzyme A + Water -> Cholate + Coenzyme A + Proton in the cytoplasm. Palmitoyl Coenzyme A Hydrolase, encoded by Acot6. MetaNetX MNXR103558.
- Cholate + Proton + Nicotinamide Adenine Dinucleotide Phosphate - Reduced + Oxygen -> 3-Dehydrocholic acid; 3oxo-7alpha,12alpha-Dihydroxy-5beta-cholan-24-oic acid + 2 Water + Nicotinamide Adenine Dinucleotide Phosphate in the cytoplasm. 3-dehydrocholic acid formation, encoded by Cyp3a25.
- Cholate + Proton + Nicotinamide Adenine Dinucleotide Phosphate - Reduced + Oxygen -> 3-Dehydrocholic acid; 3oxo-7alpha,12alpha-Dihydroxy-5beta-cholan-24-oic acid + 2 Water + Nicotinamide Adenine Dinucleotide Phosphate in the cytoplasm. 3-dehydrocholic acid formation, encoded by Cyp3a13.
- Cholate + Proton + Nicotinamide Adenine Dinucleotide Phosphate - Reduced + Oxygen -> 3-Dehydrocholic acid; 3oxo-7alpha,12alpha-Dihydroxy-5beta-cholan-24-oic acid + 2 Water + Nicotinamide Adenine Dinucleotide Phosphate in the cytoplasm. 3-dehydrocholic acid formation, encoded by Cyp3a16.
- Cholate + Proton + Nicotinamide Adenine Dinucleotide Phosphate - Reduced + Oxygen -> 3-Dehydrocholic acid; 3oxo-7alpha,12alpha-Dihydroxy-5beta-cholan-24-oic acid + 2 Water + Nicotinamide Adenine Dinucleotide Phosphate in the cytoplasm. 3-dehydrocholic acid formation, encoded by Cyp3a44.
- Cholate + Proton + Nicotinamide Adenine Dinucleotide Phosphate - Reduced + Oxygen -> 3-Dehydrocholic acid; 3oxo-7alpha,12alpha-Dihydroxy-5beta-cholan-24-oic acid + 2 Water + Nicotinamide Adenine Dinucleotide Phosphate in the cytoplasm. 3-dehydrocholic acid formation, encoded by Cyp3a11.
- Cholate + Proton + Nicotinamide Adenine Dinucleotide Phosphate - Reduced + Oxygen -> 3-Dehydrocholic acid; 3oxo-7alpha,12alpha-Dihydroxy-5beta-cholan-24-oic acid + 2 Water + Nicotinamide Adenine Dinucleotide Phosphate in the cytoplasm. 3-dehydrocholic acid formation, encoded by Cyp3a59.
- Cholate + Proton + Nicotinamide Adenine Dinucleotide Phosphate - Reduced + Oxygen -> 3-Dehydrocholic acid; 3oxo-7alpha,12alpha-Dihydroxy-5beta-cholan-24-oic acid + 2 Water + Nicotinamide Adenine Dinucleotide Phosphate in the cytoplasm. 3-dehydrocholic acid formation, encoded by Cyp3a57.
- Cholate + Proton + Nicotinamide Adenine Dinucleotide Phosphate - Reduced + Oxygen -> 3-Dehydrocholic acid; 3oxo-7alpha,12alpha-Dihydroxy-5beta-cholan-24-oic acid + 2 Water + Nicotinamide Adenine Dinucleotide Phosphate in the cytoplasm. 3-dehydrocholic acid formation, encoded by Cyp3a41b.
- Cholate + Uridine-5'-Diphosphate-Glucuronate -> Cholic acid-24glucuronide, CA-24G + Uridine Diphosphate in the cytoplasm. UDP-Glucuronosyltransferase (UGT) cytosolic (cholic acid), encoded by Ugt2a1.
- Cholate + 3'-Phosphoadenylyl Sulfate -> Cholic acid 3-sulfate + Proton + Adenosine 3,5-Bismonophosphate in the cytoplasm. Cholic acid sulfotransferase, encoded by Sult2a1.
- Cholate + 3'-Phosphoadenylyl Sulfate -> Cholic acid 3-sulfate + Proton + Adenosine 3,5-Bismonophosphate in the cytoplasm. Cholic acid sulfotransferase, encoded by Sult2a6.
- Cholate + 3'-Phosphoadenylyl Sulfate -> Cholic acid 3-sulfate + Proton + Adenosine 3,5-Bismonophosphate in the cytoplasm. Cholic acid sulfotransferase, encoded by Sult2a5.
- Cholate + 3'-Phosphoadenylyl Sulfate -> Cholic acid 3-sulfate + Proton + Adenosine 3,5-Bismonophosphate in the cytoplasm. Cholic acid sulfotransferase, encoded by Sult2a3.
- Cholate + 3'-Phosphoadenylyl Sulfate -> Cholic acid 3-sulfate + Proton + Adenosine 3,5-Bismonophosphate in the cytoplasm. Cholic acid sulfotransferase, encoded by Sult2a4.
- Cholate + Water + Nicotinamide Adenine Dinucleotide Phosphate -> Deoxycholate + Proton + Nicotinamide Adenine Dinucleotide Phosphate - Reduced + Oxygen in the cytoplasm. RE2112, no gene assigned. MetaNetX MNXR103610.
- Choloyl Coenzyme A + Water -> Cholate + Coenzyme A + Proton in the cytoplasm. Palmitoyl Coenzyme A Hydrolase, encoded by Acot3. MetaNetX MNXR103558.
- Choloyl Coenzyme A + Water -> Cholate + Coenzyme A + Proton in the cytoplasm. Palmitoyl Coenzyme A Hydrolase, encoded by Baat. MetaNetX MNXR103558.
- Choloyl Coenzyme A + Water -> Cholate + Coenzyme A + Proton in the cytoplasm. Palmitoyl Coenzyme A Hydrolase, encoded by Acot8. MetaNetX MNXR103558.
- Choloyl Coenzyme A + Glycine -> Coenzyme A + Glycocholate in the cytoplasm. Choloyl-CoA:glycine N-choloyltransferase Bile acid biosynthesis / Taurine and hypotaurine metabolism EC:2.3.1.65, encoded by Baat. MetaNetX MNXR96202.
- Glycocholate + 3'-Phosphoadenylyl Sulfate -> Glycocholic acid 3-sulfate + Proton + Adenosine 3,5-Bismonophosphate in the cytoplasm. Glycocholic acid sulfotransferase, encoded by Sult2a1.
- Glycocholate + 3'-Phosphoadenylyl Sulfate -> Glycocholic acid 3-sulfate + Proton + Adenosine 3,5-Bismonophosphate in the cytoplasm. Glycocholic acid sulfotransferase, encoded by Sult2a6.
- Glycocholate + 3'-Phosphoadenylyl Sulfate -> Glycocholic acid 3-sulfate + Proton + Adenosine 3,5-Bismonophosphate in the cytoplasm. Glycocholic acid sulfotransferase, encoded by Sult2a5.
- Glycocholate + 3'-Phosphoadenylyl Sulfate -> Glycocholic acid 3-sulfate + Proton + Adenosine 3,5-Bismonophosphate in the cytoplasm. Glycocholic acid sulfotransferase, encoded by Sult2a3.
- Glycocholate + 3'-Phosphoadenylyl Sulfate -> Glycocholic acid 3-sulfate + Proton + Adenosine 3,5-Bismonophosphate in the cytoplasm. Glycocholic acid sulfotransferase, encoded by Sult2a4.
- Coenzyme A + Glycocholate -> Choloyl Coenzyme A + Glycine in the cytoplasm. Choloyl-CoA:glycine N-choloyltransferase Bile acid biosynthesis / Taurine and hypotaurine metabolism EC:2.3.1.65 (reversible), encoded by Baat. MetaNetX MNXR96202.
- Lithocholate + Adenosine Triphosphate + Glycine -> Glycolithocholate + Adenosine Monophosphate + Proton + Diphosphate in the cytoplasm. Bile Acid-CoA:Amino Acid N-Acyltransferase, encoded by Baat.
- Glycolithocholate + 3'-Phosphoadenylyl Sulfate -> Sulfoglycolithocholate + Proton + Adenosine 3,5-Bismonophosphate in the cytoplasm. Formation of Sulfoglycolithocholate, encoded by Sult2a1.
- Sulfoglycolithocholate + Water -> Glycolithocholate + Proton + Sulfate in the cytoplasm. Steryl-Sulfatase, encoded by Sts.
- Glycolithocholate + 3'-Phosphoadenylyl Sulfate -> Sulfoglycolithocholate + Proton + Adenosine 3,5-Bismonophosphate in the cytoplasm. Formation of Sulfoglycolithocholate, encoded by Sult2a6.
- Glycolithocholate + 3'-Phosphoadenylyl Sulfate -> Sulfoglycolithocholate + Proton + Adenosine 3,5-Bismonophosphate in the cytoplasm. Formation of Sulfoglycolithocholate, encoded by Sult2a5.
- Glycolithocholate + 3'-Phosphoadenylyl Sulfate -> Sulfoglycolithocholate + Proton + Adenosine 3,5-Bismonophosphate in the cytoplasm. Formation of Sulfoglycolithocholate, encoded by Sult2a3.
- Glycolithocholate + 3'-Phosphoadenylyl Sulfate -> Sulfoglycolithocholate + Proton + Adenosine 3,5-Bismonophosphate in the cytoplasm. Formation of Sulfoglycolithocholate, encoded by Sult2a4.
- 3'-Phosphoadenylyl Sulfate + Taurodeoxycholic Acid -> Proton + Adenosine 3,5-Bismonophosphate + Taurodeoxycholic acid 3-sulfate in the cytoplasm. Taurodeoxycholic acid sulfotransferase, encoded by Sult2a1.
- 3'-Phosphoadenylyl Sulfate + Taurodeoxycholic Acid -> Proton + Adenosine 3,5-Bismonophosphate + Taurodeoxycholic acid 3-sulfate in the cytoplasm. Taurodeoxycholic acid sulfotransferase, encoded by Sult2a6.
- 3'-Phosphoadenylyl Sulfate + Taurodeoxycholic Acid -> Proton + Adenosine 3,5-Bismonophosphate + Taurodeoxycholic acid 3-sulfate in the cytoplasm. Taurodeoxycholic acid sulfotransferase, encoded by Sult2a5.
- 3'-Phosphoadenylyl Sulfate + Taurodeoxycholic Acid -> Proton + Adenosine 3,5-Bismonophosphate + Taurodeoxycholic acid 3-sulfate in the cytoplasm. Taurodeoxycholic acid sulfotransferase, encoded by Sult2a3.
- 3'-Phosphoadenylyl Sulfate + Taurodeoxycholic Acid -> Proton + Adenosine 3,5-Bismonophosphate + Taurodeoxycholic acid 3-sulfate in the cytoplasm. Taurodeoxycholic acid sulfotransferase, encoded by Sult2a4.
- Nicotinamide Adenine Dinucleotide Phosphate - Reduced + Oxygen + Taurochenodeoxycholate -> Water + Nicotinamide Adenine Dinucleotide Phosphate + Taurohyocholic acid; N-(3alpha,6alpha,7alpha-Trihydroxy-5beta-cholan-24-oyl)taurine in the cytoplasm. Taurochenodeoxycholic acid 6alpha-hydroxylase, encoded by Cyp3a25.
- Nicotinamide Adenine Dinucleotide Phosphate - Reduced + Oxygen + Taurochenodeoxycholate -> Water + Nicotinamide Adenine Dinucleotide Phosphate + Taurohyocholic acid; N-(3alpha,6alpha,7alpha-Trihydroxy-5beta-cholan-24-oyl)taurine in the cytoplasm. Taurochenodeoxycholic acid 6alpha-hydroxylase, encoded by Cyp3a13.
- Nicotinamide Adenine Dinucleotide Phosphate - Reduced + Oxygen + Taurochenodeoxycholate -> Water + Nicotinamide Adenine Dinucleotide Phosphate + Taurohyocholic acid; N-(3alpha,6alpha,7alpha-Trihydroxy-5beta-cholan-24-oyl)taurine in the cytoplasm. Taurochenodeoxycholic acid 6alpha-hydroxylase, encoded by Cyp3a16.
- Nicotinamide Adenine Dinucleotide Phosphate - Reduced + Oxygen + Taurochenodeoxycholate -> Water + Nicotinamide Adenine Dinucleotide Phosphate + Taurohyocholic acid; N-(3alpha,6alpha,7alpha-Trihydroxy-5beta-cholan-24-oyl)taurine in the cytoplasm. Taurochenodeoxycholic acid 6alpha-hydroxylase, encoded by Cyp3a44.
- Nicotinamide Adenine Dinucleotide Phosphate - Reduced + Oxygen + Taurochenodeoxycholate -> Water + Nicotinamide Adenine Dinucleotide Phosphate + Taurohyocholic acid; N-(3alpha,6alpha,7alpha-Trihydroxy-5beta-cholan-24-oyl)taurine in the cytoplasm. Taurochenodeoxycholic acid 6alpha-hydroxylase, encoded by Cyp3a11.
- Nicotinamide Adenine Dinucleotide Phosphate - Reduced + Oxygen + Taurochenodeoxycholate -> Water + Nicotinamide Adenine Dinucleotide Phosphate + Taurohyocholic acid; N-(3alpha,6alpha,7alpha-Trihydroxy-5beta-cholan-24-oyl)taurine in the cytoplasm. Taurochenodeoxycholic acid 6alpha-hydroxylase, encoded by Cyp3a59.
- Nicotinamide Adenine Dinucleotide Phosphate - Reduced + Oxygen + Taurochenodeoxycholate -> Water + Nicotinamide Adenine Dinucleotide Phosphate + Taurohyocholic acid; N-(3alpha,6alpha,7alpha-Trihydroxy-5beta-cholan-24-oyl)taurine in the cytoplasm. Taurochenodeoxycholic acid 6alpha-hydroxylase, encoded by Cyp3a57.
- Nicotinamide Adenine Dinucleotide Phosphate - Reduced + Oxygen + Taurochenodeoxycholate -> Water + Nicotinamide Adenine Dinucleotide Phosphate + Taurohyocholic acid; N-(3alpha,6alpha,7alpha-Trihydroxy-5beta-cholan-24-oyl)taurine in the cytoplasm. Taurochenodeoxycholic acid 6alpha-hydroxylase, encoded by Cyp3a41b.
- 3'-Phosphoadenylyl Sulfate + Taurochenodeoxycholate -> Proton + Adenosine 3,5-Bismonophosphate + Taurochenodeoxycholic acid 3-sulfate in the cytoplasm. Taurochenodeoxycholic acid sulfotransferase, encoded by Sult2a1.
- 3'-Phosphoadenylyl Sulfate + Taurochenodeoxycholate -> Proton + Adenosine 3,5-Bismonophosphate + Taurochenodeoxycholic acid 3-sulfate in the cytoplasm. Taurochenodeoxycholic acid sulfotransferase, encoded by Sult2a6.
- 3'-Phosphoadenylyl Sulfate + Taurochenodeoxycholate -> Proton + Adenosine 3,5-Bismonophosphate + Taurochenodeoxycholic acid 3-sulfate in the cytoplasm. Taurochenodeoxycholic acid sulfotransferase, encoded by Sult2a5.
- 3'-Phosphoadenylyl Sulfate + Taurochenodeoxycholate -> Proton + Adenosine 3,5-Bismonophosphate + Taurochenodeoxycholic acid 3-sulfate in the cytoplasm. Taurochenodeoxycholic acid sulfotransferase, encoded by Sult2a3.
- 3'-Phosphoadenylyl Sulfate + Taurochenodeoxycholate -> Proton + Adenosine 3,5-Bismonophosphate + Taurochenodeoxycholic acid 3-sulfate in the cytoplasm. Taurochenodeoxycholic acid sulfotransferase, encoded by Sult2a4.
- Water + Propanoyl Coenzyme A -> Coenzyme A + Proton + Propionate in the cytoplasm. Palmitoyl Coenzyme A Hydrolase, encoded by Acot6.
- Coenzyme A + Proton + Propionate -> Water + Propanoyl Coenzyme A in the cytoplasm. Palmitoyl Coenzyme A Hydrolase (reversible), encoded by Acot6.
- Water + Propanoyl Coenzyme A -> Coenzyme A + Proton + Propionate in the cytoplasm. Palmitoyl Coenzyme A Hydrolase, encoded by Acot3.
- Coenzyme A + Proton + Propionate -> Water + Propanoyl Coenzyme A in the cytoplasm. Palmitoyl Coenzyme A Hydrolase (reversible), encoded by Acot3.
- Water + Propanoyl Coenzyme A -> Coenzyme A + Proton + Propionate in the cytoplasm. Palmitoyl Coenzyme A Hydrolase, encoded by Baat.
- Coenzyme A + Proton + Propionate -> Water + Propanoyl Coenzyme A in the cytoplasm. Palmitoyl Coenzyme A Hydrolase (reversible), encoded by Baat.
- 3Alpha,7Alpha-Dihydroxy-5Beta-Cholestanate + 2 Proton + Nicotinamide Adenine Dinucleotide Phosphate - Reduced -> Water + Nicotinamide Adenine Dinucleotide Phosphate + 3Alpha,7Alpha-Dihydroxy-5Beta-Cholestan-26-Al in the cytoplasm. RE1807 (reversible), no gene assigned. MetaNetX MNXR103542.
- Water + Nicotinamide Adenine Dinucleotide + 3Alpha,7Alpha-Dihydroxy-5Beta-Cholestan-26-Al -> 3Alpha,7Alpha-Dihydroxy-5Beta-Cholestanate + 2 Proton + Nicotinamide Adenine Dinucleotide - Reduced in the cytoplasm. 3Alpha, 7Alpha-Dihydroxy-5Beta-Cholestan-26-Al:NAD+ Oxidoreductase Bile Acid Biosynthesis, encoded by Aldh3a2.
- 3Alpha,7Alpha-Dihydroxy-5Beta-Cholestanate + 2 Proton + Nicotinamide Adenine Dinucleotide - Reduced -> Water + Nicotinamide Adenine Dinucleotide + 3Alpha,7Alpha-Dihydroxy-5Beta-Cholestan-26-Al in the cytoplasm. 3Alpha, 7Alpha-Dihydroxy-5Beta-Cholestan-26-Al:NAD+ Oxidoreductase Bile Acid Biosynthesis (reversible), encoded by Aldh3a2.
- Water + Nicotinamide Adenine Dinucleotide + 3Alpha,7Alpha-Dihydroxy-5Beta-Cholestan-26-Al -> 3Alpha,7Alpha-Dihydroxy-5Beta-Cholestanate + 2 Proton + Nicotinamide Adenine Dinucleotide - Reduced in the cytoplasm. 3Alpha, 7Alpha-Dihydroxy-5Beta-Cholestan-26-Al:NAD+ Oxidoreductase Bile Acid Biosynthesis, encoded by Aldh2.
- 3Alpha,7Alpha-Dihydroxy-5Beta-Cholestanate + 2 Proton + Nicotinamide Adenine Dinucleotide - Reduced -> Water + Nicotinamide Adenine Dinucleotide + 3Alpha,7Alpha-Dihydroxy-5Beta-Cholestan-26-Al in the cytoplasm. 3Alpha, 7Alpha-Dihydroxy-5Beta-Cholestan-26-Al:NAD+ Oxidoreductase Bile Acid Biosynthesis (reversible), encoded by Aldh2.
- Water + Nicotinamide Adenine Dinucleotide + 3Alpha,7Alpha-Dihydroxy-5Beta-Cholestan-26-Al -> 3Alpha,7Alpha-Dihydroxy-5Beta-Cholestanate + 2 Proton + Nicotinamide Adenine Dinucleotide - Reduced in the cytoplasm. 3Alpha, 7Alpha-Dihydroxy-5Beta-Cholestan-26-Al:NAD+ Oxidoreductase Bile Acid Biosynthesis, encoded by Aldh1b1.
- 3Alpha,7Alpha-Dihydroxy-5Beta-Cholestanate + 2 Proton + Nicotinamide Adenine Dinucleotide - Reduced -> Water + Nicotinamide Adenine Dinucleotide + 3Alpha,7Alpha-Dihydroxy-5Beta-Cholestan-26-Al in the cytoplasm. 3Alpha, 7Alpha-Dihydroxy-5Beta-Cholestan-26-Al:NAD+ Oxidoreductase Bile Acid Biosynthesis (reversible), encoded by Aldh1b1.
- Water + Nicotinamide Adenine Dinucleotide + 3Alpha,7Alpha-Dihydroxy-5Beta-Cholestan-26-Al -> 3Alpha,7Alpha-Dihydroxy-5Beta-Cholestanate + 2 Proton + Nicotinamide Adenine Dinucleotide - Reduced in the cytoplasm. 3Alpha, 7Alpha-Dihydroxy-5Beta-Cholestan-26-Al:NAD+ Oxidoreductase Bile Acid Biosynthesis, encoded by Aldh9a1.
- 3Alpha,7Alpha-Dihydroxy-5Beta-Cholestanate + 2 Proton + Nicotinamide Adenine Dinucleotide - Reduced -> Water + Nicotinamide Adenine Dinucleotide + 3Alpha,7Alpha-Dihydroxy-5Beta-Cholestan-26-Al in the cytoplasm. 3Alpha, 7Alpha-Dihydroxy-5Beta-Cholestan-26-Al:NAD+ Oxidoreductase Bile Acid Biosynthesis (reversible), encoded by Aldh9a1.
- Water + Nicotinamide Adenine Dinucleotide + 3Alpha,7Alpha-Dihydroxy-5Beta-Cholestan-26-Al -> 3Alpha,7Alpha-Dihydroxy-5Beta-Cholestanate + 2 Proton + Nicotinamide Adenine Dinucleotide - Reduced in the cytoplasm. 3Alpha, 7Alpha-Dihydroxy-5Beta-Cholestan-26-Al:NAD+ Oxidoreductase Bile Acid Biosynthesis, encoded by Aldh7a1.
- 3Alpha,7Alpha-Dihydroxy-5Beta-Cholestanate + 2 Proton + Nicotinamide Adenine Dinucleotide - Reduced -> Water + Nicotinamide Adenine Dinucleotide + 3Alpha,7Alpha-Dihydroxy-5Beta-Cholestan-26-Al in the cytoplasm. 3Alpha, 7Alpha-Dihydroxy-5Beta-Cholestan-26-Al:NAD+ Oxidoreductase Bile Acid Biosynthesis (reversible), encoded by Aldh7a1.
- Proton + Nicotinamide Adenine Dinucleotide - Reduced + 3Alpha,7Alpha-Dihydroxy-5Beta-Cholestan-26-Al -> Nicotinamide Adenine Dinucleotide + 5Beta-Cholestane-3Alpha,7Alpha,26-Triol in the cytoplasm. Alcohol dehydrogenase Bile acid biosynthesis EC:1.1.1.1 (reversible), encoded by Adh1. MetaNetX MNXR105375.
- Nicotinamide Adenine Dinucleotide + 5Beta-Cholestane-3Alpha,7Alpha,26-Triol -> Proton + Nicotinamide Adenine Dinucleotide - Reduced + 3Alpha,7Alpha-Dihydroxy-5Beta-Cholestan-26-Al in the cytoplasm. Alcohol dehydrogenase Bile acid biosynthesis EC:1.1.1.1, encoded by Adh6b. MetaNetX MNXR105375.
- Proton + Nicotinamide Adenine Dinucleotide - Reduced + 3Alpha,7Alpha-Dihydroxy-5Beta-Cholestan-26-Al -> Nicotinamide Adenine Dinucleotide + 5Beta-Cholestane-3Alpha,7Alpha,26-Triol in the cytoplasm. Alcohol dehydrogenase Bile acid biosynthesis EC:1.1.1.1 (reversible), encoded by Adh6b. MetaNetX MNXR105375.
- Nicotinamide Adenine Dinucleotide + 5Beta-Cholestane-3Alpha,7Alpha,26-Triol -> Proton + Nicotinamide Adenine Dinucleotide - Reduced + 3Alpha,7Alpha-Dihydroxy-5Beta-Cholestan-26-Al in the cytoplasm. Alcohol dehydrogenase Bile acid biosynthesis EC:1.1.1.1, encoded by Adh7. MetaNetX MNXR105375.
- Proton + Nicotinamide Adenine Dinucleotide - Reduced + 3Alpha,7Alpha-Dihydroxy-5Beta-Cholestan-26-Al -> Nicotinamide Adenine Dinucleotide + 5Beta-Cholestane-3Alpha,7Alpha,26-Triol in the cytoplasm. Alcohol dehydrogenase Bile acid biosynthesis EC:1.1.1.1 (reversible), encoded by Adh7. MetaNetX MNXR105375.
- Nicotinamide Adenine Dinucleotide + 5Beta-Cholestane-3Alpha,7Alpha,26-Triol -> Proton + Nicotinamide Adenine Dinucleotide - Reduced + 3Alpha,7Alpha-Dihydroxy-5Beta-Cholestan-26-Al in the cytoplasm. Alcohol dehydrogenase Bile acid biosynthesis EC:1.1.1.1, encoded by Adh5. MetaNetX MNXR105375.
- Proton + Nicotinamide Adenine Dinucleotide - Reduced + 3Alpha,7Alpha-Dihydroxy-5Beta-Cholestan-26-Al -> Nicotinamide Adenine Dinucleotide + 5Beta-Cholestane-3Alpha,7Alpha,26-Triol in the cytoplasm. Alcohol dehydrogenase Bile acid biosynthesis EC:1.1.1.1 (reversible), encoded by Adh5. MetaNetX MNXR105375.
- Nicotinamide Adenine Dinucleotide + 5Beta-Cholestane-3Alpha,7Alpha,26-Triol -> Proton + Nicotinamide Adenine Dinucleotide - Reduced + 3Alpha,7Alpha-Dihydroxy-5Beta-Cholestan-26-Al in the cytoplasm. Alcohol dehydrogenase Bile acid biosynthesis EC:1.1.1.1, encoded by Adh4. MetaNetX MNXR105375.
- Proton + Nicotinamide Adenine Dinucleotide - Reduced + 3Alpha,7Alpha-Dihydroxy-5Beta-Cholestan-26-Al -> Nicotinamide Adenine Dinucleotide + 5Beta-Cholestane-3Alpha,7Alpha,26-Triol in the cytoplasm. Alcohol dehydrogenase Bile acid biosynthesis EC:1.1.1.1 (reversible), encoded by Adh4. MetaNetX MNXR105375.
- Proton + Nicotinamide Adenine Dinucleotide Phosphate - Reduced + Oxygen + 5Beta-Cholestane-3Alpha,7Alpha-Diol -> 5Beta-Cholestane-3Alpha,7Alpha,27-Triol + Water + Nicotinamide Adenine Dinucleotide Phosphate in the cytoplasm. RE1826, no gene assigned. MetaNetX MNXR103553.
- Nicotinamide Adenine Dinucleotide Phosphate + 5Beta-Cholestane-3Alpha,7Alpha-Diol -> Proton + Nicotinamide Adenine Dinucleotide Phosphate - Reduced + 7Alpha-Hydroxy-5Beta-Cholestan-3-One in the cytoplasm. 3alpha,7alpha-Dihydroxy-5beta-cholestane:NADP+ oxidoreductase (B-specific); 3alpha,7alpha-Dihydroxy-5beta-cholestane:NADP+ oxidoreductase Bile acid biosynthesis EC:1.1.1.50, encoded by Akr1c6. MetaNetX MNXR105378.
- Proton + Nicotinamide Adenine Dinucleotide Phosphate - Reduced + 7Alpha-Hydroxy-5Beta-Cholestan-3-One -> Nicotinamide Adenine Dinucleotide Phosphate + 5Beta-Cholestane-3Alpha,7Alpha-Diol in the cytoplasm. 3alpha,7alpha-Dihydroxy-5beta-cholestane:NADP+ oxidoreductase (B-specific); 3alpha,7alpha-Dihydroxy-5beta-cholestane:NADP+ oxidoreductase Bile acid biosynthesis EC:1.1.1.50 (reversible), encoded by Akr1c6. MetaNetX MNXR105378.
- Cholate + Uridine-5'-Diphosphate-Glucuronate -> Cholic acid-24glucuronide, CA-24G + Uridine Diphosphate in the endoplasmic_reticulum. UDP-Glucuronosyltransferase (UGT) (cholic acid), encoded by Ugt2a1.
- Chenodeoxycholate + Uridine-5'-Diphosphate-Glucuronate -> Chenodeoxycholic acid-24glucuronide, CDCA-24G + Uridine Diphosphate in the endoplasmic_reticulum. UDP-Glucuronosyltransferase (UGT) (chenodeoxycholic acid), encoded by Ugt1a2.
- Chenodeoxycholate + Uridine-5'-Diphosphate-Glucuronate -> Chenodeoxycholic acid-24glucuronide, CDCA-24G + Uridine Diphosphate in the endoplasmic_reticulum. UDP-Glucuronosyltransferase (UGT) (chenodeoxycholic acid), encoded by Ugt2a1.
- Chenodeoxycholate + Uridine-5'-Diphosphate-Glucuronate -> Chenodeoxycholic acid-24glucuronide, CDCA-24G + Uridine Diphosphate in the endoplasmic_reticulum. UDP-Glucuronosyltransferase (UGT) (chenodeoxycholic acid), encoded by Ugt2a3.
- Chenodeoxycholate + Uridine-5'-Diphosphate-Glucuronate -> Chenodeoxycholic acid-3glucuronide, CDCA-3G + Uridine Diphosphate in the endoplasmic_reticulum. UDP-Glucuronosyltransferase (UGT) ER (chenodeoxycholic acid), encoded by Ugt2b35.
- Chenodeoxycholate + Uridine-5'-Diphosphate-Glucuronate -> Chenodeoxycholic acid-3glucuronide, CDCA-3G + Uridine Diphosphate in the endoplasmic_reticulum. UDP-Glucuronosyltransferase (UGT) ER (chenodeoxycholic acid), encoded by Ugt2b36.
- Chenodeoxycholate + Uridine-5'-Diphosphate-Glucuronate -> Chenodeoxycholic acid-3glucuronide, CDCA-3G + Uridine Diphosphate in the endoplasmic_reticulum. UDP-Glucuronosyltransferase (UGT) ER (chenodeoxycholic acid), encoded by Ugt2a1.
- Chenodeoxycholate + Uridine-5'-Diphosphate-Glucuronate -> Chenodeoxycholic acid-3glucuronide, CDCA-3G + Uridine Diphosphate in the endoplasmic_reticulum. UDP-Glucuronosyltransferase (UGT) ER (chenodeoxycholic acid), encoded by Ugt2a3.
- Cholesterol + Proton + Nicotinamide Adenine Dinucleotide Phosphate - Reduced + Oxygen -> Water + Nicotinamide Adenine Dinucleotide Phosphate + 25-Hydroxycholesterol in the endoplasmic_reticulum. Cholesterol 25-hydroxylase, encoded by Ch25h. Rhea 46132, 46133; MetaNetX MNXR96660.
- Proton + Nicotinamide Adenine Dinucleotide Phosphate - Reduced + Oxygen + 25-Hydroxycholesterol -> Water + Nicotinamide Adenine Dinucleotide Phosphate + 7Alpha,25-Dihydroxycholesterol in the endoplasmic_reticulum. Oxysterol 7alpha-hydroxylase (EC 1.14.13.100), encoded by Cyp7b1. MetaNetX MNXR102295.
- Nicotinamide Adenine Dinucleotide Phosphate + 25-Hydroxycholesterol -> Proton + Nicotinamide Adenine Dinucleotide Phosphate - Reduced + 7Alpha-Hydroxycholest-4-En-3-One in the endoplasmic_reticulum. Cholest-5-ene-3beta,7alpha-diol:NAD+ 3-oxidoreductase Bile acid biosynthesis EC:1.1.1.181, encoded by Hsd3b7. MetaNetX MNXR105366.
- Proton + Nicotinamide Adenine Dinucleotide - Reduced + 7Alpha-Hydroxycholest-4-En-3-One -> Nicotinamide Adenine Dinucleotide + 20-Hydroxycholesterol in the endoplasmic_reticulum. Hydroxy-delta-5-steroid dehydrogenase, 3 beta- and steroid delta-isomerase 7 (reversible) (EC 1.1.1.181), encoded by Hsd3b6. MetaNetX MNXR100731.
- Nicotinamide Adenine Dinucleotide Phosphate + 20-Hydroxycholesterol -> Proton + Nicotinamide Adenine Dinucleotide Phosphate - Reduced + 7Alpha-Hydroxycholest-4-En-3-One in the endoplasmic_reticulum. Hydroxy-delta-5-steroid dehydrogenase, 3 beta- and steroid delta-isomerase 7 (EC 1.1.1.181), encoded by Hsd3b7. MetaNetX MNXR100732.
- Proton + Nicotinamide Adenine Dinucleotide - Reduced + 7Alpha-Hydroxycholest-4-En-3-One -> Nicotinamide Adenine Dinucleotide + 20-Hydroxycholesterol in the endoplasmic_reticulum. Hydroxy-delta-5-steroid dehydrogenase, 3 beta- and steroid delta-isomerase 7 (reversible) (EC 1.1.1.181), encoded by Hsd3b1. MetaNetX MNXR100731.
- Nicotinamide Adenine Dinucleotide + 20-Hydroxycholesterol -> Proton + Nicotinamide Adenine Dinucleotide - Reduced + 7Alpha-Hydroxycholest-4-En-3-One in the endoplasmic_reticulum. Hydroxy-delta-5-steroid dehydrogenase, 3 beta- and steroid delta-isomerase 7 (EC 1.1.1.181), encoded by Hsd3b6. MetaNetX MNXR100731.
- Proton + Nicotinamide Adenine Dinucleotide - Reduced + 7Alpha-Hydroxycholest-4-En-3-One -> Nicotinamide Adenine Dinucleotide + 20-Hydroxycholesterol in the endoplasmic_reticulum. Hydroxy-delta-5-steroid dehydrogenase, 3 beta- and steroid delta-isomerase 7 (reversible) (EC 1.1.1.181), encoded by Hsd3b5. MetaNetX MNXR100731.
- Nicotinamide Adenine Dinucleotide + 20-Hydroxycholesterol -> Proton + Nicotinamide Adenine Dinucleotide - Reduced + 7Alpha-Hydroxycholest-4-En-3-One in the endoplasmic_reticulum. Hydroxy-delta-5-steroid dehydrogenase, 3 beta- and steroid delta-isomerase 7 (EC 1.1.1.181), encoded by Hsd3b1. MetaNetX MNXR100731.
- Proton + Nicotinamide Adenine Dinucleotide - Reduced + 7Alpha-Hydroxycholest-4-En-3-One -> Nicotinamide Adenine Dinucleotide + 20-Hydroxycholesterol in the endoplasmic_reticulum. Hydroxy-delta-5-steroid dehydrogenase, 3 beta- and steroid delta-isomerase 7 (reversible) (EC 1.1.1.181), encoded by Hsd3b3. MetaNetX MNXR100731.
- Nicotinamide Adenine Dinucleotide + 20-Hydroxycholesterol -> Proton + Nicotinamide Adenine Dinucleotide - Reduced + 7Alpha-Hydroxycholest-4-En-3-One in the endoplasmic_reticulum. Hydroxy-delta-5-steroid dehydrogenase, 3 beta- and steroid delta-isomerase 7 (EC 1.1.1.181), encoded by Hsd3b5. MetaNetX MNXR100731.
- Proton + Nicotinamide Adenine Dinucleotide - Reduced + 7Alpha-Hydroxycholest-4-En-3-One -> Nicotinamide Adenine Dinucleotide + 20-Hydroxycholesterol in the endoplasmic_reticulum. Hydroxy-delta-5-steroid dehydrogenase, 3 beta- and steroid delta-isomerase 7 (reversible) (EC 1.1.1.181), encoded by Hsd3b2. MetaNetX MNXR100731.
- Nicotinamide Adenine Dinucleotide + 20-Hydroxycholesterol -> Proton + Nicotinamide Adenine Dinucleotide - Reduced + 7Alpha-Hydroxycholest-4-En-3-One in the endoplasmic_reticulum. Hydroxy-delta-5-steroid dehydrogenase, 3 beta- and steroid delta-isomerase 7 (EC 1.1.1.181), encoded by Hsd3b3. MetaNetX MNXR100731.
- Proton + Nicotinamide Adenine Dinucleotide - Reduced + 7Alpha-Hydroxycholest-4-En-3-One -> Nicotinamide Adenine Dinucleotide + 20-Hydroxycholesterol in the endoplasmic_reticulum. Hydroxy-delta-5-steroid dehydrogenase, 3 beta- and steroid delta-isomerase 7 (reversible) (EC 1.1.1.181), encoded by Hsd3b4. MetaNetX MNXR100731.
- Nicotinamide Adenine Dinucleotide + 20-Hydroxycholesterol -> Proton + Nicotinamide Adenine Dinucleotide - Reduced + 7Alpha-Hydroxycholest-4-En-3-One in the endoplasmic_reticulum. Hydroxy-delta-5-steroid dehydrogenase, 3 beta- and steroid delta-isomerase 7 (EC 1.1.1.181), encoded by Hsd3b2. MetaNetX MNXR100731.
- Proton + Nicotinamide Adenine Dinucleotide - Reduced + 7Alpha-Hydroxycholest-4-En-3-One -> Nicotinamide Adenine Dinucleotide + 20-Hydroxycholesterol in the endoplasmic_reticulum. Hydroxy-delta-5-steroid dehydrogenase, 3 beta- and steroid delta-isomerase 7 (reversible) (EC 1.1.1.181), encoded by Hsd3b8. MetaNetX MNXR100731.
- Nicotinamide Adenine Dinucleotide + 20-Hydroxycholesterol -> Proton + Nicotinamide Adenine Dinucleotide - Reduced + 7Alpha-Hydroxycholest-4-En-3-One in the endoplasmic_reticulum. Hydroxy-delta-5-steroid dehydrogenase, 3 beta- and steroid delta-isomerase 7 (EC 1.1.1.181), encoded by Hsd3b4. MetaNetX MNXR100731.
- Proton + Nicotinamide Adenine Dinucleotide Phosphate - Reduced + Oxygen + 7Alpha-Hydroxycholest-4-En-3-One -> Water + Nicotinamide Adenine Dinucleotide Phosphate + 7Alpha,12Alpha-Dihydroxycholest-4-En-3-One in the endoplasmic_reticulum. Sterol 12-alpha-hydroxylase (EC 1.14.13.95), encoded by Cyp8b1. MetaNetX MNXR102297.
- Adenosine Triphosphate [endoplasmic_reticulum] + Water [endoplasmic_reticulum] + 7Alpha,12Alpha-Dihydroxycholest-4-En-3-One [endoplasmic_reticulum] -> Adenosine Diphosphate [endoplasmic_reticulum] + Proton [endoplasmic_reticulum] + Orthophosphate [endoplasmic_reticulum] + 7Alpha,12Alpha-Dihydroxycholest-4-En-3-One [cytoplasm]. Active transport, no gene assigned. MetaNetX MNXR105428.
- Proton + Nicotinamide Adenine Dinucleotide Phosphate - Reduced + 7Alpha,12Alpha-Dihydroxycholest-4-En-3-One -> Nicotinamide Adenine Dinucleotide Phosphate + 7Alpha,12Alpha-Dihydroxy-5Beta-Cholestan-3-One in the cytoplasm. Aldo-keto reductase family 1, member D1 (delta 4-3-ketosteroid-5-beta-reductase) (EC 1.3.99.6), encoded by Akr1d1. MetaNetX MNXR95671.
- Proton + Nicotinamide Adenine Dinucleotide - Reduced + 7Alpha,12Alpha-Dihydroxy-5Beta-Cholestan-3-One -> Nicotinamide Adenine Dinucleotide + 5Beta-Cholestane-3Alpha,7Alpha,12Alpha-Triol in the cytoplasm. Aldo-keto reductase family 1, member C4 (chlordecone reductase; 3-alpha hydroxysteroid dehydrogenase, type I; dihydrodiol dehydrogenase 4) (EC 1.1.1.50), encoded by Akr1c6. MetaNetX MNXR95669.